KBase model GCF_000018265.1: Exchange and demand reactions
Organism: Salinispora arenicola CNS-205
89 reactions.

Boundary reactions, extracellular space, leaves the system: Gly-Gln; ARSENOBETAINE; Amylotriose; BET; Gly-Cys; GABA; D-Mannitol; Gly-Met; Maltohexaose; gly-asp-L; Vitamin B12; N-Acetyl-D-glucosamine; Butyro-betaine; Gly-Phe; Thyminose; Glycerol-3-phosphate; Thiamin; Sorbitol; Hg2+; Sucrose; Maltose; Nitrite; Ala-His; Ursin; Cys-Gly; L-Glutamine; L-Valine; Ala-Gln; Cd2+; BIOT; Cbl; L-alanylglycine; Ala-Leu; L-Glutamate; GLUM; L-Arabinose; Pb; Arsenate; CO2; Vitamin B12r; Gly-Tyr; ala-L-asp-L; Gly-Leu; ala-L-glu-L; L-Lysine; Nitrate; gly-glu-L; met-L-ala-L; Xylose; L-Leucine; 4-Hydroxy-benzylalcohol; D-Ribose; Arsenite; gly-pro-L; Glycerol; PPi; TRHL; L-Proline; Salicin; L-Isoleucine; Dulcose; D-Mannose; HYXN; Choline; Glycolaldehyde; ala-L-Thr-L; crotonobetaine; gly-asn-L; Citrate; D-Fructose.
Boundary reactions, extracellular space, both ways: Ca2+; O2; H+; Sulfate; Mn2+; Cl-; fe3; K+; Co2+; Phosphate; Cu2+; Zn2+; Mg; D-Glucose; NH3; Na+; H2O.
Boundary reactions, cytosol, leaves the system: Biomass; S-Adenosyl-4-methylthio-2-oxobutanoate.